Reactions with no subsystem in Streptomyces coelicolor A3(2) (part 8 of 31)
Subsystem of EcscoGEM (Sco-GEM), a genome-scale metabolic model of Streptomyces coelicolor A3(2). It holds 6938 reactions and 1437 genes.

1357. alanine:glyoxylate aminotransferase;alanine--glyoxylate aminotransferase;serine--pyruvate aminotransferase (reversible) (No1)
   Glycine + Pyruvate + 2.6205e-05 prot_Q8CJN1 → L-Alanine + Glyoxylate  (cytoplasm)
   Genes: SCO6412

1358. 8-amino-7-oxononanoate synthase (No1)
   L-Alanine + Pimeloyl-[acyl-carrier protein] + 0.039683 prot_Q9FCC4 → 8-Amino-7-oxononanoate + acyl carrier protein + CO2  (cytoplasm)
   Genes: SCO1243

1359. adenosylmethionine-8-amino-7-oxononanoate transaminase (No1)
   8-Amino-7-oxononanoate + S-Adenosyl-L-methionine + 0.00027778 prot_Q9FCC2 → S-Adenosyl-4-methylthio-2-oxobutanoate + 7,8-Diaminononanoate  (cytoplasm)
   Genes: SCO1245

1360. adenosylmethionine-8-amino-7-oxononanoate transaminase (reversible) (No1)
   S-Adenosyl-4-methylthio-2-oxobutanoate + 7,8-Diaminononanoate + 0.00027778 prot_Q9FCC2 → 8-Amino-7-oxononanoate + S-Adenosyl-L-methionine  (cytoplasm)
   Genes: SCO1245

1361. Trans-aconitate methyltransferase (No1)
   trans-Aconitate + S-Adenosyl-L-methionine + 0.037037 prot_Q9K3T2 → E-3-carboxy-2-pentenedioate 6-methyl ester + S-Adenosyl-L-homocysteine  (cytoplasm)
   Genes: SCO3132

1362. aminodeoxyfutalosine synthase (No1)
   3-[(1-carboxyvinyl)oxy]benzoate + S-Adenosyl-L-methionine + H2O + 0.0037538 prot_Q8CJT5 → 6-amino-6-deoxyfutalosine + H+ + Bicarbonate + L-Methionine  (cytoplasm)
   Genes: SCO4494

1363. Aminodeoxyfutalosine nucleosidase
   6-amino-6-deoxyfutalosine + H2O → Adenine + de-Hypoxanthine futalosine + H+  (cytoplasm)

1364. adenine phosphoribosyltransferase (No1)
   Adenine + 5-Phospho-alpha-D-ribose 1-diphosphate + 2.9773e-05 prot_P52561 → AMP + Diphosphate  (cytoplasm)
   Genes: SCO1514

1365. purine-nucleoside phosphorylase (Adenosine) (reversible) (No1)
   Adenine + alpha-D-Ribose 1-phosphate + 2.3148e-06 prot_Q9EWV2 → Adenosine + Phosphate  (cytoplasm)
   Genes: SCO4917

1366. adenosine kinase (No1)
   Adenosine + ATP + 1.0893e-05 prot_Q9X816 → ADP + AMP + H+  (cytoplasm)
   Genes: SCO2158

1367. adenosine hydrolase (No1)
   Adenosine + H2O + 0.00013228 prot_Q9F2K2 → Adenine + D-Ribose  (cytoplasm)
   Genes: SCO3779

1368. purine-nucleoside phosphorylase (Deoxyadenosine) (reversible) (No1)
   2-Deoxy-D-ribose 1-phosphate + Adenine + 9.992e-06 prot_Q9EWV2 → Deoxyadenosine + Phosphate  (cytoplasm)
   Genes: SCO4917

1369. Deoxyadenosine deaminase (arm)
   Deoxyadenosine + H2O + H+ → pmet_DADA  (cytoplasm)
   Genes: SCO2546 or SCO4644 or SCO4901 or SCO5662 or SCO7268

1370. Deoxyadenosine deaminase (No1)
   4.5537e-06 prot_Q9RDE5 + pmet_DADA → Deoxyinosine + Ammonium  (cytoplasm)
   Genes: SCO2546

1371. purine-nucleoside phosphorylase (Deoxyinosine) (arm)
   Deoxyinosine + Phosphate → pmet_PUNP6  (cytoplasm)
   Genes: SCO4917 or SCO4890

1372. purine-nucleoside phosphorylase (Deoxyinosine) (No1)
   9.992e-06 prot_Q9EWV2 + pmet_PUNP6 → 2-Deoxy-D-ribose 1-phosphate + Hypoxanthine  (cytoplasm)
   Genes: SCO4917

1373. phosphopentomutase 2 (deoxyribose) (No1)
   2-Deoxy-D-ribose 1-phosphate + 3.9508e-06 prot_Q9L117 → 2-Deoxy-D-ribose 5-phosphate  (cytoplasm)
   Genes: SCO7443

1374. deoxyribose-phosphate aldolase (No1)
   2-Deoxy-D-ribose 5-phosphate + 1.5432e-05 prot_Q9AD83 → Acetaldehyde + Glyceraldehyde 3-phosphate  (cytoplasm)
   Genes: SCO4914

1375. aldehyde dehydrogenase (acetaldehyde, NAD) (arm)
   Acetaldehyde + H2O + NAD+ → pmet_ALDD2x  (cytoplasm)
   Genes: SCO1174 or SCO1706 or SCO3420 or SCO4913 or SCO5679

1376. aldehyde dehydrogenase (acetaldehyde, NAD) (No1)
   pmet_ALDD2x + 1.1574e-06 prot_Q9RJZ6 → Acetate + 2 H+ + NADH  (cytoplasm)
   Genes: SCO1174

1377. aldehyde dehydrogenase (acetaldehyde, NAD) (No2)
   1.1574e-06 prot_Q9S246 + pmet_ALDD2x → Acetate + 2 H+ + NADH  (cytoplasm)
   Genes: SCO1706

1378. aldehyde dehydrogenase (acetaldehyde, NAD) (No3)
   1.1574e-06 prot_Q9X8J9 + pmet_ALDD2x → Acetate + 2 H+ + NADH  (cytoplasm)
   Genes: SCO3420

1379. aldehyde dehydrogenase (acetaldehyde, NAD) (No4)
   1.1574e-06 prot_Q9AD84 + pmet_ALDD2x → Acetate + 2 H+ + NADH  (cytoplasm)
   Genes: SCO4913

1380. aldehyde dehydrogenase (acetaldehyde, NAD) (No5)
   1.1574e-06 prot_Q9KYT6 + pmet_ALDD2x → Acetate + 2 H+ + NADH  (cytoplasm)
   Genes: SCO5679

1381. alcohol dehydrogenase (ethanol) (reversible) (arm)
   Acetaldehyde + H+ + NADH → pmet_ALCD2x_REV  (cytoplasm)
   Genes: SCO0199 or SCO0259 or SCO5262 or SCO7362 or SCO1705

1382. alcohol dehydrogenase (ethanol) (reversible) (No1)
   4.079e-07 prot_Q9RI47 + pmet_ALCD2x_REV → Ethanol + NAD+  (cytoplasm)
   Genes: SCO0199

1383. catalase (arm)
   Ethanol + Hydrogen peroxide → pmet_ALCD2s  (cytoplasm)
   Genes: SCO0379 or SCO0560 or SCO0666 or SCO6204 or SCO7590

1384. catalase (No1)
   pmet_ALCD2s + 7.716e-10 prot_Q9RJK9 → Acetaldehyde + 2 H2O  (cytoplasm)
   Genes: SCO0379

1385. alcohol dehydrogenase (ethanol, NADP) (reversible) (arm)
   Acetaldehyde + H+ + NADPH → pmet_ALCD2y_REV  (cytoplasm)
   Genes: SCO4945 or SCO4271

1386. alcohol dehydrogenase (ethanol, NADP) (reversible) (No1)
   0.00037037 prot_Q9EWF1 + pmet_ALCD2y_REV → Ethanol + NADP+  (cytoplasm)
   Genes: SCO4945

1387. alcohol dehydrogenase (ethanol) (arm)
   Ethanol + NAD+ → pmet_ALCD2x  (cytoplasm)
   Genes: SCO0199 or SCO0259 or SCO5262 or SCO7362 or SCO1705

1388. alcohol dehydrogenase (ethanol) (No1)
   4.3491e-07 prot_Q9RI47 + pmet_ALCD2x → Acetaldehyde + H+ + NADH  (cytoplasm)
   Genes: SCO0199

1389. cobalt-precorrin 5A acylhydrolase (reversible) (No1)
   Acetaldehyde + Cobalt-precorrin 5B + 0.0071225 prot_Q93RW9 → Cobalt-precorrin 5A + H2O  (cytoplasm)
   Genes: SCO1857

1390. cobalt-precorrin 5A acylhydrolase (No1)
   Cobalt-precorrin 5A + H2O + 0.0071225 prot_Q93RW9 → Acetaldehyde + Cobalt-precorrin 5B  (cytoplasm)
   Genes: SCO1857

1391. alcohol dehydrogenase (ethanol) (No2)
   4.3491e-07 prot_Q8CK64 + pmet_ALCD2x → Acetaldehyde + H+ + NADH  (cytoplasm)
   Genes: SCO0259

1392. alcohol dehydrogenase (ethanol) (No3)
   4.3491e-07 prot_Q9F3K3 + pmet_ALCD2x → Acetaldehyde + H+ + NADH  (cytoplasm)
   Genes: SCO5262

1393. alcohol dehydrogenase (ethanol) (No4)
   4.3491e-07 prot_Q7AKC8 + pmet_ALCD2x → Acetaldehyde + H+ + NADH  (cytoplasm)
   Genes: SCO7362

1394. alcohol dehydrogenase (ethanol) (No5)
   pmet_ALCD2x + 4.3491e-07 prot_Q9S247 → Acetaldehyde + H+ + NADH  (cytoplasm)
   Genes: SCO1705

1395. alcohol dehydrogenase (ethanol, NADP) (arm)
   Ethanol + NADP+ → pmet_ALCD2y  (cytoplasm)
   Genes: SCO4945 or SCO4271

1396. alcohol dehydrogenase (ethanol, NADP) (No1)
   4.3491e-07 prot_Q9EWF1 + pmet_ALCD2y → Acetaldehyde + H+ + NADPH  (cytoplasm)
   Genes: SCO4945

1397. alcohol dehydrogenase (ethanol, NADP) (No2)
   4.3491e-07 prot_Q9KXX0 + pmet_ALCD2y → Acetaldehyde + H+ + NADPH  (cytoplasm)
   Genes: SCO4271

1398. alcohol dehydrogenase (ethanol, NADP) (reversible) (No2)
   0.00037037 prot_Q9KXX0 + pmet_ALCD2y_REV → Ethanol + NADP+  (cytoplasm)
   Genes: SCO4271

1399. catalase (No2)
   pmet_ALCD2s + 2.4155e-08 prot_Q9RJH9 → Acetaldehyde + 2 H2O  (cytoplasm)
   Genes: SCO0560

1400. catalase (No3)
   pmet_ALCD2s + 7.716e-10 prot_Q7AKS0 → Acetaldehyde + 2 H2O  (cytoplasm)
   Genes: SCO0666

1401. catalase (No4)
   pmet_ALCD2s + 7.716e-10 prot_Q9Z598 → Acetaldehyde + 2 H2O  (cytoplasm)
   Genes: SCO6204

1402. catalase (No5)
   pmet_ALCD2s + 7.716e-10 prot_Q9EWJ4 → Acetaldehyde + 2 H2O  (cytoplasm)
   Genes: SCO7590

1403. alcohol dehydrogenase (ethanol) (reversible) (No2)
   4.079e-07 prot_Q8CK64 + pmet_ALCD2x_REV → Ethanol + NAD+  (cytoplasm)
   Genes: SCO0259

1404. alcohol dehydrogenase (ethanol) (reversible) (No3)
   4.079e-07 prot_Q9F3K3 + pmet_ALCD2x_REV → Ethanol + NAD+  (cytoplasm)
   Genes: SCO5262

1405. alcohol dehydrogenase (ethanol) (reversible) (No4)
   4.079e-07 prot_Q7AKC8 + pmet_ALCD2x_REV → Ethanol + NAD+  (cytoplasm)
   Genes: SCO7362

1406. alcohol dehydrogenase (ethanol) (reversible) (No5)
   4.079e-07 prot_Q9S247 + pmet_ALCD2x_REV → Ethanol + NAD+  (cytoplasm)
   Genes: SCO1705

1407. transketolase (reversible) (arm)
   Glyceraldehyde 3-phosphate + Sedoheptulose 7-phosphate → pmet_TKT1_REV  (cytoplasm)
   Genes: SCO1935 or SCO6497 or SCO6663

1408. transketolase (reversible) (No1)
   2.2806e-06 prot_Q9XAC1 + pmet_TKT1_REV → alpha-D-Ribose 5-phosphate + D-Xylulose 5-phosphate  (cytoplasm)
   Genes: SCO1935

1409. phosphoribosylpyrophosphate synthetase (arm)
   ATP + alpha-D-Ribose 5-phosphate → pmet_PRPPS  (cytoplasm)
   Genes: SCO0782 or SCO3123

1410. phosphoribosylpyrophosphate synthetase (No1)
   pmet_PRPPS + 0.00042088 prot_Q9EWS0 → AMP + H+ + 5-Phospho-alpha-D-ribose 1-diphosphate  (cytoplasm)
   Genes: SCO0782

1411. Adenine phosphoribosyltransferase (No1)
   5-Amino-4-imidazolecarboxyamide + 5-Phospho-alpha-D-ribose 1-diphosphate + 3.858e-05 prot_P52561 → 5-Amino-1-(5-Phospho-D-ribosyl)imidazole-4-carboxamide + Diphosphate  (cytoplasm)
   Genes: SCO1514

1412. phosphoribosylaminoimidazolecarboxamide formyltransferase (No1)
   10-Formyltetrahydrofolate + 5-Amino-1-(5-Phospho-D-ribosyl)imidazole-4-carboxamide + 3.23e-05 prot_Q9KY50 → 5-Formamido-1-(5-phospho-D-ribosyl)imidazole-4-carboxamide + 5,6,7,8-Tetrahydrofolate  (cytoplasm)
   Genes: SCO4814

1413. phosphoribosylaminoimidazolecarboxamide formyltransferase (reversible) (No1)
   5-Formamido-1-(5-phospho-D-ribosyl)imidazole-4-carboxamide + 5,6,7,8-Tetrahydrofolate + 3.23e-05 prot_Q9KY50 → 10-Formyltetrahydrofolate + 5-Amino-1-(5-Phospho-D-ribosyl)imidazole-4-carboxamide  (cytoplasm)
   Genes: SCO4814

1414. formyltetrahydrofolate deformylase (No1)
   10-Formyltetrahydrofolate + H2O + 0.00050413 prot_Q8CJT8 → Formate + H+ + 5,6,7,8-Tetrahydrofolate  (cytoplasm)
   Genes: SCO4403

1415. formate dehydrogenase (No1)
   Formate + NAD+ + 2.5322e-07 prot_Q9ZBV7 → CO2 + NADH  (cytoplasm)
   Genes: SCO6561

1416. Formyl-CoA Transferase (reversible) (No1)
   Formate + Oxalyl-CoA + 5.5556e-05 prot_O87838 → Formyl-CoA + Oxalate  (cytoplasm)
   Genes: SCO6583

1417. Formyl-CoA Transferase (No1)
   Formyl-CoA + Oxalate + 5.5556e-05 prot_O87838 → Formate + Oxalyl-CoA  (cytoplasm)
   Genes: SCO6583

1418. Oxalyl-CoA decarboxylase (No1)
   H+ + Oxalyl-CoA + 8.6806e-05 prot_O87839 → CO2 + Formyl-CoA  (cytoplasm)
   Genes: SCO6584

1419. Glycine Cleavage System (arm)
   Glycine + NAD+ + 5,6,7,8-Tetrahydrofolate → pmet_GLYCL  (cytoplasm)
   Genes: (SCO5471 and SCO1378 and SCO5472 and SCO0884) or (SCO5471 and SCO1378 and SCO5472 and SCO2180) or (SCO5471 and SCO1378 and SCO5472 and SCO4919)

1420. Glycine Cleavage System (No1)
   1.3291e-05 prot_Q9RD26 + pmet_GLYCL + 1.3291e-05 prot_O86566 + 1.3291e-05 prot_O86567 + 1.3291e-05 prot_Q9AK84 → CO2 + 5,10-Methylenetetrahydrofolate + NADH + Ammonium  (cytoplasm)
   Genes: SCO5471 and SCO1378 and SCO5472 and SCO0884

1421. methylenetetrahydrofolate dehydrogenase (NADP) (No1)
   5,10-Methylenetetrahydrofolate + NADP+ + 2.0425e-06 prot_Q9K3J6 → 5,10-Methenyltetrahydrofolate + NADPH  (cytoplasm)
   Genes: SCO4824

1422. methenyltetrahydrofolate cyclohydrolase (No1)
   H2O + 5,10-Methenyltetrahydrofolate + 2.0425e-06 prot_Q9K3J6 → 10-Formyltetrahydrofolate + H+  (cytoplasm)
   Genes: SCO4824

1423. phosphoribosylglycinamide formyltransferase (No1)
   10-Formyltetrahydrofolate + N1-(5-Phospho-D-ribosyl)glycinamide + 6.9444e-06 prot_Q9KY51 → N2-Formyl-N1-(5-phospho-D-ribosyl)glycinamide + H+ + 5,6,7,8-Tetrahydrofolate  (cytoplasm)
   Genes: SCO4813

1424. phosphoribosylformylglycinamidine synthase (No1)
   ATP + N2-Formyl-N1-(5-phospho-D-ribosyl)glycinamide + L-Glutamine + H2O + 5.50055e-05 prot_Q9RKK5 + 5.50055e-05 prot_Q9RKK6 + 5.50055e-05 prot_Q9RKK7 → ADP + 2-(Formamido)-N1-(5-phospho-D-ribosyl)acetamidine + L-Glutamate + H+ + Phosphate  (cytoplasm)
   Genes: SCO4077 and SCO4078 and SCO4079

1425. phosphoribosylaminoimidazole synthase (No1)
   ATP + 2-(Formamido)-N1-(5-phospho-D-ribosyl)acetamidine + 6.9388e-05 prot_Q7AKK2 → ADP + 5-amino-1-(5-phospho-D-ribosyl)imidazole + 2 H+ + Phosphate  (cytoplasm)
   Genes: SCO4087

1426. 4-amino-5-hydroxymethyl-2-methylpyrimidine synthetase (No1)
   5-amino-1-(5-phospho-D-ribosyl)imidazole + 2 H+ + 0.011111 prot_Q9X9U0 → 4-Amino-5-hydroxymethyl-2-methylpyrimidine + Glycolaldehyde + Phosphate  (cytoplasm)
   Genes: SCO3928

1427. hydroxymethylpyrimidine kinase (ATP) (No1)
   4-Amino-5-hydroxymethyl-2-methylpyrimidine + ATP + 0.00064599 prot_Q9ZBR6 → 4-Amino-2-methyl-5-phosphomethylpyrimidine + ADP + H+  (cytoplasm)
   Genes: SCO5563

1428. phosphomethylpyrimidine kinase (No1)
   4-Amino-2-methyl-5-phosphomethylpyrimidine + ATP + 0.00064599 prot_Q9ZBR6 → 2-Methyl-4-amino-5-hydroxymethylpyrimidine diphosphate + ADP  (cytoplasm)
   Genes: SCO5563

1429. thiamine-phosphate diphosphorylase (No1)
   2-Methyl-4-amino-5-hydroxymethylpyrimidine diphosphate + 4-Methyl-5-(2-phosphoethyl)-thiazole + H+ + 0.0014006 prot_Q9S2V2 → Diphosphate + Thiamin monophosphate  (cytoplasm)
   Genes: SCO2104

1430. thiamine-phosphate kinase (No1)
   ATP + Thiamin monophosphate + 0.0044092 prot_Q9ZBR7 → ADP + Thiamine diphosphate  (cytoplasm)
   Genes: SCO5562

1431. nucleoside triphosphate phosphohydrolase (No1)
   H2O + Thiamine diphosphate + 2.753e-07 prot_Q9S2H9 → H+ + Phosphate + Thiamin monophosphate  (cytoplasm)
   Genes: SCO2902

1432. hydroxymethylpyrimidine kinase (CTP) (No1)
   4-Amino-5-hydroxymethyl-2-methylpyrimidine + CTP + 0.0061728 prot_Q9ZBR6 → 4-Amino-2-methyl-5-phosphomethylpyrimidine + CDP + H+  (cytoplasm)
   Genes: SCO5563

1433. nucleoside-diphosphate kinase (ATP:CDP) (No1)
   ATP + CDP + 1.0522e-06 prot_P50589 → ADP + CTP  (cytoplasm)
   Genes: SCO2612

1434. RNA pseudoreaction
   0.11045 ATP + 0.13226 CTP + 0.10035 GTP + 0.17554 UTP → 0.5186 H+ + 0.5186 Diphosphate + RNA pseudometabolite  (cytoplasm)

1435. CTP:N-glycoloylneuraminate cytidylyltransferase, EC 2.7.7.43
   N-glycolylneuraminate + CTP → CMP-N-glycoloyl-beta-neuraminate + Diphosphate  (cytoplasm)
   Genes: SCO4880

1436. CTP:N-glycoloylneuraminate cytidylyltransferase (reversible), EC 2.7.7.43
   CMP-N-glycoloyl-beta-neuraminate + Diphosphate → N-glycolylneuraminate + CTP  (cytoplasm)
   Genes: SCO4880

1437. CDP-diacylglycerol synthetase (n-C12:0) (No1)
   CTP + H+ + 1,2-didodecanoyl-sn-glycerol 3-phosphate + 3.1141e-05 prot_O86769 → CDP-1,2-didodecanoylglycerol + Diphosphate  (cytoplasm)
   Genes: SCO5628

1438. Phosphatidylglycerol synthase (n-C12:0) (arm)
   CDP-1,2-didodecanoylglycerol + Glycerol 3-phosphate → pmet_PGSA120  (cytoplasm)
   Genes: SCO1527 or SCO5753

1439. Phosphatidylglycerol synthase (n-C12:0) (No1)
   pmet_PGSA120 + 3.7879e-06 prot_Q9L282 → CMP + H+ + Phosphatidylglycerophosphate (didodecanoyl, n-C12:0)  (cytoplasm)
   Genes: SCO1527

1440. Phosphatidylglycerol synthase (n-C12:0) (No2)
   pmet_PGSA120 + 3.7879e-06 prot_O86813 → CMP + H+ + Phosphatidylglycerophosphate (didodecanoyl, n-C12:0)  (cytoplasm)
   Genes: SCO5753

1441. Phosphatidylinositol synthase (n-C12:0) (No1)
   CDP-1,2-didodecanoylglycerol + myo-Inositol + 3.7879e-06 prot_Q9L282 → CMP + H+ + phosphatidylinositol (didodecanoyl, n-C12:0)  (cytoplasm)
   Genes: SCO1527

1442. Phosphatidylserine syntase (n-C12:0) (No1)
   CDP-1,2-didodecanoylglycerol + L-Serine + 8.547e-07 prot_Q9ZBK7 → CMP + H+ + phosphatidylserine (didodecanoyl, n-C12:0)  (cytoplasm)
   Genes: SCO6467

1443. Phosphatidylserine decarboxylase (n-C12:0) (No1)
   H+ + phosphatidylserine (didodecanoyl, n-C12:0) + 7.5758e-07 prot_Q9ZBK6 → CO2 + phosphatidylethanolamine (didodecanoyl, n-C12:0)  (cytoplasm)
   Genes: SCO6468

1444. CDP-diacylglycerol synthetase (n-C14:0) (No1)
   CTP + H+ + 1,2-ditetradecanoyl-sn-glycerol 3-phosphate + 3.1141e-05 prot_O86769 → CDP-1,2-ditetradecanoylglycerol + Diphosphate  (cytoplasm)
   Genes: SCO5628

1445. Phosphatidylglycerol synthase (n-C14:0) (arm)
   CDP-1,2-ditetradecanoylglycerol + Glycerol 3-phosphate → pmet_PGSA140  (cytoplasm)
   Genes: SCO1527 or SCO5753

1446. Phosphatidylglycerol synthase (n-C14:0) (No1)
   3.7879e-06 prot_Q9L282 + pmet_PGSA140 → CMP + H+ + Phosphatidylglycerophosphate (ditetradecanoyl, n-C14:0)  (cytoplasm)
   Genes: SCO1527

1447. Phosphatidylglycerol synthase (n-C14:0) (No2)
   3.7879e-06 prot_O86813 + pmet_PGSA140 → CMP + H+ + Phosphatidylglycerophosphate (ditetradecanoyl, n-C14:0)  (cytoplasm)
   Genes: SCO5753

1448. Phosphatidylinositol synthase (n-C14:0) (No1)
   CDP-1,2-ditetradecanoylglycerol + myo-Inositol + 3.7879e-06 prot_Q9L282 → CMP + H+ + phosphatidylinositol (ditetradecanoyl, n-C14:0)  (cytoplasm)
   Genes: SCO1527

1449. Phosphatidylserine syntase (n-C14:0) (No1)
   CDP-1,2-ditetradecanoylglycerol + L-Serine + 8.547e-07 prot_Q9ZBK7 → CMP + H+ + phosphatidylserine (ditetradecanoyl, n-C14:0)  (cytoplasm)
   Genes: SCO6467

1450. Phosphatidylserine decarboxylase (n-C14:0) (No1)
   H+ + phosphatidylserine (ditetradecanoyl, n-C14:0) + 7.5758e-07 prot_Q9ZBK6 → CO2 + phosphatidylethanolamine (ditetradecanoyl, n-C14:0)  (cytoplasm)
   Genes: SCO6468

1451. CDP-diacylglycerol synthetase (n-C14:1) (No1)
   CTP + H+ + 1,2-ditetradec-7-enoyl-sn-glycerol 3-phosphate + 3.1141e-05 prot_O86769 → CDP-1,2-ditetradec-7-enoylglycerol + Diphosphate  (cytoplasm)
   Genes: SCO5628

1452. Phosphatidylglycerol synthase (n-C14:1) (arm)
   CDP-1,2-ditetradec-7-enoylglycerol + Glycerol 3-phosphate → pmet_PGSA141  (cytoplasm)
   Genes: SCO1527 or SCO5753

1453. Phosphatidylglycerol synthase (n-C14:1) (No1)
   3.7879e-06 prot_Q9L282 + pmet_PGSA141 → CMP + H+ + Phosphatidylglycerophosphate (ditetradec-7-enoyl, n-C14:1)  (cytoplasm)
   Genes: SCO1527

1454. Phosphatidylglycerol synthase (n-C14:1) (No2)
   3.7879e-06 prot_O86813 + pmet_PGSA141 → CMP + H+ + Phosphatidylglycerophosphate (ditetradec-7-enoyl, n-C14:1)  (cytoplasm)
   Genes: SCO5753

1455. Phosphatidylinositol synthase (n-C14:1) (No1)
   CDP-1,2-ditetradec-7-enoylglycerol + myo-Inositol + 3.7879e-06 prot_Q9L282 → CMP + H+ + phosphatidylinositol (ditetradec-7-enoyl, n-C14:1)  (cytoplasm)
   Genes: SCO1527

1456. Phosphatidylserine syntase (n-C14:1) (No1)
   CDP-1,2-ditetradec-7-enoylglycerol + L-Serine + 8.547e-07 prot_Q9ZBK7 → CMP + H+ + phosphatidylserine (ditetradec-7-enoyl, n-C14:1)  (cytoplasm)
   Genes: SCO6467

1457. Phosphatidylserine decarboxylase (n-C14:1) (No1)
   H+ + phosphatidylserine (ditetradec-7-enoyl, n-C14:1) + 7.5758e-07 prot_Q9ZBK6 → CO2 + phosphatidylethanolamine (ditetradec-7-enoyl, n-C14:1)  (cytoplasm)
   Genes: SCO6468

1458. CDP-diacylglycerol synthetase (n-C16:0) (No1)
   CTP + H+ + 1,2-dihexadecanoyl-sn-glycerol 3-phosphate + 3.1141e-05 prot_O86769 → CDP-1,2-dihexadecanoylglycerol + Diphosphate  (cytoplasm)
   Genes: SCO5628

1459. Phosphatidylglycerol synthase (n-C16:0) (arm)
   CDP-1,2-dihexadecanoylglycerol + Glycerol 3-phosphate → pmet_PGSA160  (cytoplasm)
   Genes: SCO1527 or SCO5753

1460. Phosphatidylglycerol synthase (n-C16:0) (No1)
   3.7879e-06 prot_Q9L282 + pmet_PGSA160 → CMP + H+ + Phosphatidylglycerophosphate (dihexadecanoyl, n-C16:0)  (cytoplasm)
   Genes: SCO1527

1461. Phosphatidylglycerol synthase (n-C16:0) (No2)
   3.7879e-06 prot_O86813 + pmet_PGSA160 → CMP + H+ + Phosphatidylglycerophosphate (dihexadecanoyl, n-C16:0)  (cytoplasm)
   Genes: SCO5753

1462. Phosphatidylinositol synthase (n-C16:0) (No1)
   CDP-1,2-dihexadecanoylglycerol + myo-Inositol + 3.7879e-06 prot_Q9L282 → CMP + H+ + phosphatidylinositol (dihexadecanoyl, n-C16:0)  (cytoplasm)
   Genes: SCO1527

1463. Phosphatidylserine syntase (n-C16:0) (No1)
   CDP-1,2-dihexadecanoylglycerol + L-Serine + 8.547e-07 prot_Q9ZBK7 → CMP + H+ + phosphatidylserine (dihexadecanoyl, n-C16:0)  (cytoplasm)
   Genes: SCO6467

1464. Phosphatidylserine decarboxylase (n-C16:0) (No1)
   H+ + phosphatidylserine (dihexadecanoyl, n-C16:0) + 7.5758e-07 prot_Q9ZBK6 → CO2 + phosphatidylethanolamine (dihexadecanoyl, n-C16:0)  (cytoplasm)
   Genes: SCO6468

1465. CDP-diacylglycerol synthetase (n-C16:1) (No1)
   CTP + H+ + 1,2-dihexadec-9-enoyl-sn-glycerol 3-phosphate + 3.1141e-05 prot_O86769 → CDP-1,2-dihexadec-9-enoylglycerol + Diphosphate  (cytoplasm)
   Genes: SCO5628

1466. Phosphatidylglycerol synthase (n-C16:1) (arm)
   CDP-1,2-dihexadec-9-enoylglycerol + Glycerol 3-phosphate → pmet_PGSA161  (cytoplasm)
   Genes: SCO1527 or SCO5753

1467. Phosphatidylglycerol synthase (n-C16:1) (No1)
   3.7879e-06 prot_Q9L282 + pmet_PGSA161 → CMP + H+ + Phosphatidylglycerophosphate (dihexadec-9-enoyl, n-C16:1)  (cytoplasm)
   Genes: SCO1527

1468. Phosphatidylglycerol synthase (n-C16:1) (No2)
   3.7879e-06 prot_O86813 + pmet_PGSA161 → CMP + H+ + Phosphatidylglycerophosphate (dihexadec-9-enoyl, n-C16:1)  (cytoplasm)
   Genes: SCO5753

1469. Phosphatidylinositol synthase (n-C16:1) (No1)
   CDP-1,2-dihexadec-9-enoylglycerol + myo-Inositol + 3.7879e-06 prot_Q9L282 → CMP + H+ + phosphatidylinositol (dihexadec-9enoyl, n-C16:1)  (cytoplasm)
   Genes: SCO1527

1470. Phosphatidylserine syntase (n-C16:1) (No1)
   CDP-1,2-dihexadec-9-enoylglycerol + L-Serine + 8.547e-07 prot_Q9ZBK7 → CMP + H+ + phosphatidylserine (dihexadec-9-enoyl, n-C16:1)  (cytoplasm)
   Genes: SCO6467

1471. Phosphatidylserine decarboxylase (n-C16:1) (No1)
   H+ + phosphatidylserine (dihexadec-9-enoyl, n-C16:1) + 7.5758e-07 prot_Q9ZBK6 → CO2 + phosphatidylethanolamine (dihexadec-9enoyl, n-C16:1)  (cytoplasm)
   Genes: SCO6468

1472. CDP-diacylglycerol synthetase (n-C18:0) (No1)
   CTP + H+ + 1,2-dioctadecanoyl-sn-glycerol 3-phosphate + 3.1141e-05 prot_O86769 → CDP-1,2-dioctadecanoylglycerol + Diphosphate  (cytoplasm)
   Genes: SCO5628

1473. Phosphatidylglycerol synthase (n-C18:0) (arm)
   CDP-1,2-dioctadecanoylglycerol + Glycerol 3-phosphate → pmet_PGSA180  (cytoplasm)
   Genes: SCO1527 or SCO5753

1474. Phosphatidylglycerol synthase (n-C18:0) (No1)
   3.7879e-06 prot_Q9L282 + pmet_PGSA180 → CMP + H+ + Phosphatidylglycerophosphate (dioctadecanoyl, n-C18:0)  (cytoplasm)
   Genes: SCO1527

1475. Phosphatidylglycerol synthase (n-C18:0) (No2)
   3.7879e-06 prot_O86813 + pmet_PGSA180 → CMP + H+ + Phosphatidylglycerophosphate (dioctadecanoyl, n-C18:0)  (cytoplasm)
   Genes: SCO5753

1476. Phosphatidylinositol synthase (n-C18:0) (No1)
   CDP-1,2-dioctadecanoylglycerol + myo-Inositol + 3.7879e-06 prot_Q9L282 → CMP + H+ + phosphatidylinositol (dioctadecanoyl, n-C18:0)  (cytoplasm)
   Genes: SCO1527

1477. Phosphatidylserine syntase (n-C18:0) (No1)
   CDP-1,2-dioctadecanoylglycerol + L-Serine + 8.547e-07 prot_Q9ZBK7 → CMP + H+ + phosphatidylserine (dioctadecanoyl, n-C18:0)  (cytoplasm)
   Genes: SCO6467

1478. Phosphatidylserine decarboxylase (n-C18:0) (No1)
   H+ + phosphatidylserine (dioctadecanoyl, n-C18:0) + 7.5758e-07 prot_Q9ZBK6 → CO2 + phosphatidylethanolamine (dioctadecanoyl, n-C18:0)  (cytoplasm)
   Genes: SCO6468

1479. CDP-diacylglycerol synthetase (n-C18:1) (No1)
   CTP + H+ + 1,2-dioctadec-11-enoyl-sn-glycerol 3-phosphate + 3.1141e-05 prot_O86769 → CDP-1,2-dioctadec-11-enoylglycerol + Diphosphate  (cytoplasm)
   Genes: SCO5628

1480. Phosphatidylglycerol synthase (n-C18:1) (arm)
   CDP-1,2-dioctadec-11-enoylglycerol + Glycerol 3-phosphate → pmet_PGSA181  (cytoplasm)
   Genes: SCO1527 or SCO5753

1481. Phosphatidylglycerol synthase (n-C18:1) (No1)
   3.7879e-06 prot_Q9L282 + pmet_PGSA181 → CMP + H+ + Phosphatidylglycerophosphate (dioctadec-11-enoyl, n-C18:1)  (cytoplasm)
   Genes: SCO1527

1482. Phosphatidylglycerol synthase (n-C18:1) (No2)
   3.7879e-06 prot_O86813 + pmet_PGSA181 → CMP + H+ + Phosphatidylglycerophosphate (dioctadec-11-enoyl, n-C18:1)  (cytoplasm)
   Genes: SCO5753

1483. Phosphatidylinositol synthase (n-C18:1) (No1)
   CDP-1,2-dioctadec-11-enoylglycerol + myo-Inositol + 3.7879e-06 prot_Q9L282 → CMP + H+ + phosphatidylinositol (dioctadec-11-enoyl, n-C18:1)  (cytoplasm)
   Genes: SCO1527

1484. Phosphatidylserine syntase (n-C18:1) (No1)
   CDP-1,2-dioctadec-11-enoylglycerol + L-Serine + 8.547e-07 prot_Q9ZBK7 → CMP + H+ + phosphatidylserine (dioctadec-11-enoyl, n-C18:1)  (cytoplasm)
   Genes: SCO6467

1485. phosphatidylserine decarboxylase (No1)
   H+ + phosphatidylserine (dioctadec-11-enoyl, n-C18:1) + 7.5758e-07 prot_Q9ZBK6 → CO2 + L-1-PHOSPHATIDYL-ETHANOLAMINE  (cytoplasm)
   Genes: SCO6468

1486. Phosphatidylserine decarboxylase (n-C18:1) (No1)
   H+ + phosphatidylserine (dioctadec-11-enoyl, n-C18:1) + 7.5758e-07 prot_Q9ZBK6 → CO2 + phosphatidylethanolamine (dioctadec-11-enoyl, n-C18:1)  (cytoplasm)
   Genes: SCO6468

1487. CDP-diacylglycerol synthetase (ante-iso-C17:0) (No1)
   CTP + H+ + 1,2-diante-isoheptadecanoyl-sn-glycerol 3-phosphate + 3.1141e-05 prot_O86769 → CDP-1,2-diante-isoheptadecanoylglycerol + Diphosphate  (cytoplasm)
   Genes: SCO5628

1488. Phosphatidylglycerol synthase (ante-iso-C17:0) (arm)
   CDP-1,2-diante-isoheptadecanoylglycerol + Glycerol 3-phosphate → pmet_PGSAai170  (cytoplasm)
   Genes: SCO1527 or SCO5753

1489. Phosphatidylglycerol synthase (ante-iso-C17:0) (No1)
   3.7879e-06 prot_Q9L282 + pmet_PGSAai170 → CMP + H+ + Phosphatidylglycerophosphate (diante-isoheptadecanoyl, ante-iso-C17:0)  (cytoplasm)
   Genes: SCO1527

1490. Phosphatidylglycerol synthase (ante-iso-C17:0) (No2)
   3.7879e-06 prot_O86813 + pmet_PGSAai170 → CMP + H+ + Phosphatidylglycerophosphate (diante-isoheptadecanoyl, ante-iso-C17:0)  (cytoplasm)
   Genes: SCO5753

1491. Phosphatidylinositol synthase (ante-iso-C17:0) (No1)
   CDP-1,2-diante-isoheptadecanoylglycerol + myo-Inositol + 3.7879e-06 prot_Q9L282 → CMP + H+ + phosphatidylinositol (diante-isoheptadecanoyl, ante-iso-C17:0)  (cytoplasm)
   Genes: SCO1527

1492. Phosphatidylserine syntase (ante-iso-C17:0) (No1)
   CDP-1,2-diante-isoheptadecanoylglycerol + L-Serine + 8.547e-07 prot_Q9ZBK7 → CMP + H+ + phosphatidylserine (diante-isoheptadecanoyl, ante-iso-C17:0)  (cytoplasm)
   Genes: SCO6467

1493. Phosphatidylserine decarboxylase (ante-iso-C17:0) (No1)
   H+ + phosphatidylserine (diante-isoheptadecanoyl, ante-iso-C17:0) + 7.5758e-07 prot_Q9ZBK6 → CO2 + phosphatidylethanolamine (diante-isoheptadecanoyl, ante-iso-C17:0)  (cytoplasm)
   Genes: SCO6468

1494. CDP-diacylglycerol synthetase (iso-C14:0) (No1)
   CTP + H+ + 1,2-diisotetradecanoyl-sn-glycerol 3-phosphate + 3.1141e-05 prot_O86769 → CDP-1,2-diisotetradecanoylglycerol + Diphosphate  (cytoplasm)
   Genes: SCO5628

1495. Phosphatidylglycerol synthase (iso-C14:0) (arm)
   CDP-1,2-diisotetradecanoylglycerol + Glycerol 3-phosphate → pmet_PGSAi140  (cytoplasm)
   Genes: SCO1527 or SCO5753

1496. Phosphatidylglycerol synthase (iso-C14:0) (No1)
   3.7879e-06 prot_Q9L282 + pmet_PGSAi140 → CMP + H+ + Phosphatidylglycerophosphate (diisotetradecanoyl, iso-C14:0)  (cytoplasm)
   Genes: SCO1527

1497. Phosphatidylglycerol synthase (iso-C14:0) (No2)
   3.7879e-06 prot_O86813 + pmet_PGSAi140 → CMP + H+ + Phosphatidylglycerophosphate (diisotetradecanoyl, iso-C14:0)  (cytoplasm)
   Genes: SCO5753

1498. Phosphatidylinositol synthase (iso-C14:0) (No1)
   CDP-1,2-diisotetradecanoylglycerol + myo-Inositol + 3.7879e-06 prot_Q9L282 → CMP + H+ + phosphatidylinositol (diisotetradecanoyl, iso-C14:0)  (cytoplasm)
   Genes: SCO1527

1499. Phosphatidylserine syntase (iso-C14:0) (No1)
   CDP-1,2-diisotetradecanoylglycerol + L-Serine + 8.547e-07 prot_Q9ZBK7 → CMP + H+ + phosphatidylserine (diisotetradecanoyl, iso-C14:0)  (cytoplasm)
   Genes: SCO6467

1500. Phosphatidylserine decarboxylase (iso-C14:0) (No1)
   H+ + phosphatidylserine (diisotetradecanoyl, iso-C14:0) + 7.5758e-07 prot_Q9ZBK6 → CO2 + phosphatidylethanolamine (diisotetradecanoyl, iso-C14:0)  (cytoplasm)
   Genes: SCO6468

1501. CDP-diacylglycerol synthetase (iso-C15:0) (No1)
   CTP + H+ + 1,2-diisopentadecanoyl-sn-glycerol 3-phosphate + 3.1141e-05 prot_O86769 → CDP-1,2-diisopentadecanoylglycerol + Diphosphate  (cytoplasm)
   Genes: SCO5628

1502. Phosphatidylglycerol synthase (iso-C15:0) (arm)
   CDP-1,2-diisopentadecanoylglycerol + Glycerol 3-phosphate → pmet_PGSAi150  (cytoplasm)
   Genes: SCO1527 or SCO5753

1503. Phosphatidylglycerol synthase (iso-C15:0) (No1)
   3.7879e-06 prot_Q9L282 + pmet_PGSAi150 → CMP + H+ + Phosphatidylglycerophosphate (diisopentadecanoyl, iso-C15:0)  (cytoplasm)
   Genes: SCO1527

1504. Phosphatidylglycerol synthase (iso-C15:0) (No2)
   3.7879e-06 prot_O86813 + pmet_PGSAi150 → CMP + H+ + Phosphatidylglycerophosphate (diisopentadecanoyl, iso-C15:0)  (cytoplasm)
   Genes: SCO5753

1505. Phosphatidylinositol synthase (iso-C15:0) (No1)
   CDP-1,2-diisopentadecanoylglycerol + myo-Inositol + 3.7879e-06 prot_Q9L282 → CMP + H+ + phosphatidylinositol (diisopentadecanoyl, iso-C15:0)  (cytoplasm)
   Genes: SCO1527

1506. Phosphatidylserine syntase (iso-C15:0) (No1)
   CDP-1,2-diisopentadecanoylglycerol + L-Serine + 8.547e-07 prot_Q9ZBK7 → CMP + H+ + phosphatidylserine (diisopentadecanoyl, iso-C15:0)  (cytoplasm)
   Genes: SCO6467

1507. Phosphatidylserine decarboxylase (iso-C15:0) (No1)
   H+ + phosphatidylserine (diisopentadecanoyl, iso-C15:0) + 7.5758e-07 prot_Q9ZBK6 → CO2 + phosphatidylethanolamine (diisopentadecanoyl, iso-C15:0)  (cytoplasm)
   Genes: SCO6468

1508. CDP-diacylglycerol synthetase (iso-C16:0) (No1)
   CTP + H+ + 1,2-diisohexadecanoyl-sn-glycerol 3-phosphate + 3.1141e-05 prot_O86769 → CDP-1,2-diisohexadecanoylglycerol + Diphosphate  (cytoplasm)
   Genes: SCO5628

1509. Phosphatidylglycerol synthase (iso-C16:0) (arm)
   CDP-1,2-diisohexadecanoylglycerol + Glycerol 3-phosphate → pmet_PGSAi160  (cytoplasm)
   Genes: SCO1527 or SCO5753

1510. Phosphatidylglycerol synthase (iso-C16:0) (No1)
   3.7879e-06 prot_Q9L282 + pmet_PGSAi160 → CMP + H+ + Phosphatidylglycerophosphate (diisohexadecanoyl, iso-C16:0)  (cytoplasm)
   Genes: SCO1527

1511. Phosphatidylglycerol synthase (iso-C16:0) (No2)
   3.7879e-06 prot_O86813 + pmet_PGSAi160 → CMP + H+ + Phosphatidylglycerophosphate (diisohexadecanoyl, iso-C16:0)  (cytoplasm)
   Genes: SCO5753

1512. Phosphatidylinositol synthase (iso-C16:0) (No1)
   CDP-1,2-diisohexadecanoylglycerol + myo-Inositol + 3.7879e-06 prot_Q9L282 → CMP + H+ + phosphatidylinositol (diisohexadecanoyl, iso-C16:0)  (cytoplasm)
   Genes: SCO1527

1513. Phosphatidylserine syntase (iso-C16:0) (No1)
   CDP-1,2-diisohexadecanoylglycerol + L-Serine + 8.547e-07 prot_Q9ZBK7 → CMP + H+ + phosphatidylserine (diisohexadecanoyl, iso-C16:0)  (cytoplasm)
   Genes: SCO6467

1514. Phosphatidylserine decarboxylase (iso-C16:0) (No1)
   H+ + phosphatidylserine (diisohexadecanoyl, iso-C16:0) + 7.5758e-07 prot_Q9ZBK6 → CO2 + phosphatidylethanolamine (diisohexadecanoyl, iso-C16:0)  (cytoplasm)
   Genes: SCO6468

1515. CDP-diacylglycerol synthetase (iso-C17:0) (No1)
   CTP + H+ + 1,2-diisoheptadecanoyl-sn-glycerol 3-phosphate + 3.1141e-05 prot_O86769 → CDP-1,2-diisoheptadecanoylglycerol + Diphosphate  (cytoplasm)
   Genes: SCO5628

1516. Phosphatidylglycerol synthase (iso-C17:0) (arm)
   CDP-1,2-diisoheptadecanoylglycerol + Glycerol 3-phosphate → pmet_PGSAi170  (cytoplasm)
   Genes: SCO1527 or SCO5753

1517. Phosphatidylglycerol synthase (iso-C17:0) (No1)
   3.7879e-06 prot_Q9L282 + pmet_PGSAi170 → CMP + H+ + Phosphatidylglycerophosphate (diisoheptadecanoyl, iso-C17:0)  (cytoplasm)
   Genes: SCO1527

1518. Phosphatidylglycerol synthase (iso-C17:0) (No2)
   3.7879e-06 prot_O86813 + pmet_PGSAi170 → CMP + H+ + Phosphatidylglycerophosphate (diisoheptadecanoyl, iso-C17:0)  (cytoplasm)
   Genes: SCO5753

1519. Phosphatidylinositol synthase (iso-C17:0) (No1)
   CDP-1,2-diisoheptadecanoylglycerol + myo-Inositol + 3.7879e-06 prot_Q9L282 → CMP + H+ + phosphatidylinositol (diisoheptadecanoyl, iso-C17:0)  (cytoplasm)
   Genes: SCO1527

1520. Phosphatidylserine syntase (iso-C17:0) (No1)
   CDP-1,2-diisoheptadecanoylglycerol + L-Serine + 8.547e-07 prot_Q9ZBK7 → CMP + H+ + phosphatidylserine (diisoheptadecanoyl, iso-C17:0)  (cytoplasm)
   Genes: SCO6467

1521. Phosphatidylserine decarboxylase (iso-C17:0) (No1)
   H+ + phosphatidylserine (diisoheptadecanoyl, iso-C17:0) + 7.5758e-07 prot_Q9ZBK6 → CO2 + phosphatidylethanolamine (diisoheptadecanoyl, iso-C17:0)  (cytoplasm)
   Genes: SCO6468

1522. CDP-diacylglycerol synthetase (iso-C18:0) (No1)
   CTP + H+ + 1,2-diisooctadecanoyl-sn-glycerol 3-phosphate + 3.1141e-05 prot_O86769 → CDP-1,2-diisooctadecanoylglycerol + Diphosphate  (cytoplasm)
   Genes: SCO5628

1523. Phosphatidylglycerol synthase (iso-C18:0) (arm)
   CDP-1,2-diisooctadecanoylglycerol + Glycerol 3-phosphate → pmet_PGSAi180  (cytoplasm)
   Genes: SCO1527 or SCO5753

1524. Phosphatidylglycerol synthase (iso-C18:0) (No1)
   3.7879e-06 prot_Q9L282 + pmet_PGSAi180 → CMP + H+ + Phosphatidylglycerophosphate (diisooctadecanoyl, iso-C18:0)  (cytoplasm)
   Genes: SCO1527

1525. Phosphatidylglycerol synthase (iso-C18:0) (No2)
   3.7879e-06 prot_O86813 + pmet_PGSAi180 → CMP + H+ + Phosphatidylglycerophosphate (diisooctadecanoyl, iso-C18:0)  (cytoplasm)
   Genes: SCO5753

1526. Phosphatidylinositol synthase (iso-C18:0) (No1)
   CDP-1,2-diisooctadecanoylglycerol + myo-Inositol + 3.7879e-06 prot_Q9L282 → CMP + H+ + phosphatidylinositol (diisooctadecanoyl, iso-C18:0)  (cytoplasm)
   Genes: SCO1527

1527. Phosphatidylserine syntase (iso-C18:0) (No1)
   CDP-1,2-diisooctadecanoylglycerol + L-Serine + 8.547e-07 prot_Q9ZBK7 → CMP + H+ + phosphatidylserine (diisooctadecanoyl, iso-C18:0)  (cytoplasm)
   Genes: SCO6467

1528. Phosphatidylserine decarboxylase (iso-C18:0) (No1)
   H+ + phosphatidylserine (diisooctadecanoyl, iso-C18:0) + 7.5758e-07 prot_Q9ZBK6 → CO2 + phosphatidylethanolamine (diisooctadecanoyl, iso-C18:0)  (cytoplasm)
   Genes: SCO6468

1529. dCTP deaminase (No1)
   CTP + H2O + H+ + 2.0376e-05 prot_Q9X8W0 → Ammonium + UTP  (cytoplasm)
   Genes: SCO3678

1530. CTP synthase (NH3) (No1)
   ATP + Ammonium + UTP + 1.9841e-05 prot_Q9S224 → ADP + CTP + 2 H+ + Phosphate  (cytoplasm)
   Genes: SCO1776

1531. glucose-1-phosphate cytidylyltransferase (No1)
   CTP + D-Glucose 1-phosphate + H+ + 5.2198e-05 prot_Q9RJJ5 → CDP-glucose + Diphosphate  (cytoplasm)
   Genes: SCO0393

1532. nucleoside-triphosphatase (CTP) (No1)
   CTP + H2O + 1.0767e-05 prot_Q9ZBT9 → CDP + H+ + Phosphate  (cytoplasm)
   Genes: SCO6149

1533. ribonucleoside-diphosphate reductase (CDP) (arm)
   CDP + Reduced thioredoxin → pmet_RNDR3  (cytoplasm)
   Genes: (SCO5225 and SCO5226 and SCO0885) or (SCO5225 and SCO5226 and SCO3889) or (SCO5225 and SCO5226 and SCO5419) or (SCO5225 and SCO5226 and SCO5438) or (SCO5805 and SCO0885) or (SCO5805 and SCO3889) or (SCO5805 and SCO5419) or (SCO5805 and SCO5438)

1534. ribonucleoside-diphosphate reductase (CDP) (No1)
   2.1533e-05 prot_Q9RD25 + 2.1533e-05 prot_Q9K3C2 + 2.1533e-05 prot_Q9K496 + pmet_RNDR3 → dCDP + H2O + Oxidized thioredoxin  (cytoplasm)
   Genes: SCO5225 and SCO5226 and SCO0885

1535. nucleoside-diphosphate kinase (ATP:dCDP) (No1)
   ATP + dCDP + 1.0522e-06 prot_P50589 → ADP + dCTP  (cytoplasm)
   Genes: SCO2612

1536. dCTP deaminase (No1)
   dCTP + H2O + H+ + 2.0376e-05 prot_Q9X8W0 → dUTP + Ammonium  (cytoplasm)
   Genes: SCO3678

1537. dUTP diphosphatase (No1)
   dUTP + H2O + 0.00022769 prot_O54134 → dUMP + H+ + Diphosphate  (cytoplasm)
   Genes: SCO5868

1538. thymidylate synthase (Flavin-dependent) (No1)
   dUMP + Reduced FMN + 5,10-Methylenetetrahydrofolate + 3.19285e-05 prot_O86840 → dTMP + FMN + 5,6,7,8-Tetrahydrofolate  (cytoplasm)
   Genes: SCO5743

1539. dTMP kinase (No1)
   ATP + dTMP + 7.2908e-06 prot_Q9X908 → ADP + dTDP  (cytoplasm)
   Genes: SCO3542

1540. nucleoside-diphosphate kinase (ATP:dTDP) (No1)
   ATP + dTDP + 1.0522e-06 prot_P50589 → ADP + dTTP  (cytoplasm)
   Genes: SCO2612

1541. glucose-1-phosphate cytidylyltransferase (No1)
   dTTP + D-Glucose 1-phosphate + H+ + 5.2198e-05 prot_Q9RJJ5 → dTDPglucose + Diphosphate  (cytoplasm)
   Genes: SCO0393

1542. UDP-glucose 4-epimerase (arm)
   dTDPglucose → pmet_DTDPG4E  (cytoplasm)
   Genes: SCO2988 or SCO3137 or SCO3326 or SCO3739

1543. UDP-glucose 4-epimerase (No1)
   pmet_DTDPG4E + 4.4303e-06 prot_Q9L047 → dTDP-galactose + H+  (cytoplasm)
   Genes: SCO2988

1544. UDP-glucose 4-epimerase (reversible) (arm)
   dTDP-galactose + H+ → pmet_DTDPG4E_REV  (cytoplasm)
   Genes: SCO2988 or SCO3137 or SCO3326 or SCO3739

1545. UDP-glucose 4-epimerase (reversible) (No1)
   4.4303e-06 prot_Q9L047 + pmet_DTDPG4E_REV → dTDPglucose  (cytoplasm)
   Genes: SCO2988

1546. dTDPglucose 4,6-dehydratase (arm)
   dTDPglucose → pmet_TDPGDH  (cytoplasm)
   Genes: SCO0749 or SCO6179

1547. dTDPglucose 4,6-dehydratase (No1)
   pmet_TDPGDH + 5.6689e-05 prot_Q9RJE3 → dTDP-4-dehydro-6-deoxy-D-glucose + H2O  (cytoplasm)
   Genes: SCO0749

1548. dTDP-4-dehydrorhamnose 3,5-epimerase (No1)
   dTDP-4-dehydro-6-deoxy-D-glucose + 7.1225e-06 prot_Q9RJI8 → dTDP-4-dehydro-6-deoxy-L-mannose  (cytoplasm)
   Genes: SCO0400

1549. dTDP-4-dehydrorhamnose reductase (No1)
   dTDP-4-dehydro-6-deoxy-L-mannose + H+ + NADPH + 9.5785e-06 prot_Q9FBY8 → dTDP-L-rhamnose + NADP+  (cytoplasm)
   Genes: SCO7194

1550. dTDPglucose 4,6-dehydratase (No2)
   pmet_TDPGDH + 5.6689e-05 prot_Q9ZBN0 → dTDP-4-dehydro-6-deoxy-D-glucose + H2O  (cytoplasm)
   Genes: SCO6179

1551. UDP-glucose 4-epimerase (reversible) (No2)
   4.4303e-06 prot_Q9K3S7 + pmet_DTDPG4E_REV → dTDPglucose  (cytoplasm)
   Genes: SCO3137

1552. UDP-glucose 4-epimerase (reversible) (No3)
   4.4303e-06 prot_Q9WX08 + pmet_DTDPG4E_REV → dTDPglucose  (cytoplasm)
   Genes: SCO3326

1553. UDP-glucose 4-epimerase (reversible) (No4)
   0.00030864 prot_Q9L0W5 + pmet_DTDPG4E_REV → dTDPglucose  (cytoplasm)
   Genes: SCO3739

1554. UDP-glucose 4-epimerase (No2)
   pmet_DTDPG4E + 4.4303e-06 prot_Q9K3S7 → dTDP-galactose + H+  (cytoplasm)
   Genes: SCO3137

1555. UDP-glucose 4-epimerase (No3)
   pmet_DTDPG4E + 4.4303e-06 prot_Q9WX08 → dTDP-galactose + H+  (cytoplasm)
   Genes: SCO3326

1556. UDP-glucose 4-epimerase (No4)
   pmet_DTDPG4E + 0.00030864 prot_Q9L0W5 → dTDP-galactose + H+  (cytoplasm)
   Genes: SCO3739

1557. Nucleoside triphosphate pyrophosphorylase (dttp) (No1)
   dTTP + H2O + 2.753e-07 prot_Q9F2P9 → dTMP + H+ + Diphosphate  (cytoplasm)
   Genes: SCO3100

1558. nucleoside-diphosphate kinase (ATP:dTDP) (reversible) (No1)
   ADP + dTTP + 6.3131e-07 prot_P50589 → ATP + dTDP  (cytoplasm)
   Genes: SCO2612